Nicotinate and nicotinamide metabolism in an organism or community that the file does not name
Subsystem of iCyn731 (Fxe/biomodels), a genome-scale metabolic model of an organism or community that the file does not name. It holds 15 reactions and 13 genes.
The model file names no subsystems; reactions are grouped by the subsystem or pathway that their identifiers have in BiGG, VMH, KEGG or MetaCyc, so a group may be only a fragment of its pathway.

1. ATP:NAD+ 2'-phosphotransferase (rxn00077), EC 2.7.1.23
   NAD + ATP → H+ + ADP + NADP  (cytosol)
   Genes: (Cyan7425_1517) or (Cyan7425_4904)

2. ATP:nicotinamide-nucleotide adenylyltransferase (rxn00105), EC 2.7.7.1
   H+ + ATP + Nicotinamide ribonucleotide ⇌ NAD + PPi  (cytosol)
   Genes: Cyan7425_2237

3. L-aspartate oxidase (rxn00338), EC 1.4.3.16
   L-Aspartate + O2 → H2O2 + H+ + Iminoaspartate  (cytosol)
   Genes: Cyan7425_2375

4. quinolinate synthase (rxn02988), EC 2.5.1.72
   Glycerone-phosphate + Iminoaspartate → 2 H2O + H+ + Phosphate + Quinolinate  (cytosol)
   Genes: Cyan7425_4975

5. Nicotinate-nucleotide:pyrophosphate phosphoribosyltransferase (rxn02402), EC 2.4.2.19
   2 H+ + PRPP + Quinolinate → PPi + CO2 + Nicotinate ribonucleotide  (cytosol)
   Genes: Cyan7425_2495

6. Nicotinate D-ribonucleotide:pyrophosphate phosphoribosyltransferase (rxn01265), EC 2.4.2.11
   PPi + Nicotinate ribonucleotide ⇌ H+ + PRPP + Niacin  (cytosol)
   Genes: Cyan7425_2236

7. nicotinic acid mononucleotide pyrophosphorylase (rxn08981), EC 2.4.2.11
   H2O + ATP + PRPP + Niacin → PPi + ADP + Phosphate + Nicotinate ribonucleotide  (cytosol)
   Genes: Cyan7425_2236

8. ATP:nicotinamide-nucleotide adenylyltransferase (rxn02155), EC 2.7.7.18
   H+ + ATP + Nicotinate ribonucleotide ⇌ PPi + Deamido-NAD  (cytosol)
   Genes: Cyan7425_2237

9. Deamido-NAD+:L-glutamine amido-ligase (AMP-forming) (rxn00190), EC 6.3.5.1
   H2O + ATP + L-Glutamine + Deamido-NAD → L-Glutamate + NAD + H+ + PPi + AMP  (cytosol)
   Genes: Cyan7425_2239

10. Deamino-NAD+:ammonia ligase (AMP-forming) (rxn00138), EC 6.3.1.5
   NH3 + ATP + Deamido-NAD → NAD + H+ + PPi + AMP  (cytosol)
   Genes: Cyan7425_2239

11. Nicotinate D-ribonucleoside:orthophosphate ribosyltransferase (rxn01647), EC 2.4.2.1
   Phosphate + Nicotinate D-ribonucleoside ⇌ Niacin + Ribose 1-phosphate  (cytosol)
   Genes: Cyan7425_0777

12. N-Ribosylnicotinamide:orthophosphate ribosyltransferase (rxn01646), EC 2.4.2.1
   Phosphate + N-Ribosylnicotinamide ⇌ Ribose 1-phosphate + Nicotinamide  (cytosol)
   Genes: Cyan7425_0777

13. Nicotinamide amidohydrolase (rxn00938), EC 3.5.1.19
   H2O + Nicotinamide → NH3 + Niacin  (cytosol)
   Genes: Cyan7425_2210

14. Nicotinamide ribonucleotide phosphohydrolase (rxn01670), EC 3.1.3.5
   H2O + Nicotinamide ribonucleotide ⇌ H+ + Phosphate + N-Ribosylnicotinamide  (cytosol)
   Genes: Cyan7425_1464

15. NADPH:NAD+ oxidoreductase (B-specific) (rxn00083), EC 1.6.1.1, 1.6.1.2, 1.6.1.3
   NAD + NADPH → NADH + NADP  (cytosol)
   Genes: Cyan7425_2243 and Cyan7425_2241

Genes: Cyan7425_2239, Cyan7425_1517, Cyan7425_4904, Cyan7425_2237, Cyan7425_2375, Cyan7425_2236, Cyan7425_1464, Cyan7425_2495, Cyan7425_2243, Cyan7425_2241, Cyan7425_4975, Cyan7425_0777, Cyan7425_2210